Glutathione metabolism in Limosilactobacillus reuteri
Subsystem of Lactobacillus reuteri strain CECT8605 (Tjmoutinho/Lactobacillus), a genome-scale metabolic model of Limosilactobacillus reuteri. It holds 4 reactions and 5 genes.
The model file names no subsystems; reactions are grouped by the subsystem or pathway that their identifiers have in BiGG, VMH, KEGG or MetaCyc, so a group may be only a fragment of its pathway.

1. L-cysteinylglycine dipeptidase, EC 3.4.11.1, 3.4.11.2, 3.4.11.23
   H2O + Cys-Gly ⇌ Glycine + L-Cysteine  (cytosol)
   Genes: 1598_._288_._peg_._1470 or 1598_._288_._peg_._1268

2. L-Glutamate:L-cysteine gamma-ligase (ADP-forming), EC 6.3.2.2
   ATP + L-Glutamate + L-Cysteine → ADP + Phosphate + H+ + gamma-Glutamylcysteine  (cytosol)
   Genes: 1598_._288_._peg_._1480 or 1598_._288_._peg_._91

3. Thiosulfate:thiol sulfurtransferase, EC 2.8.1.3
   2 GSH + H2S2O3 ⇌ H+ + Sulfite + Oxidized glutathione + H2S  (cytosol)
   Genes: 1598_._288_._peg_._732

4. glutathione:NADP+ oxidoreductase, EC 1.6.4.2, 1.8.1.7
   NADPH + H+ + Oxidized glutathione → NADP + 2 GSH  (cytosol)